Lactobacillus sp. UMNPBX1 (Tjmoutinho/Lactobacillus): Starch and sucrose metabolism
Organism: Lactobacillus sp. UMNPBX1
11 reactions and 11 genes.
The model file names no subsystems; reactions are grouped by the subsystem or pathway that their identifiers have in BiGG, VMH, KEGG or MetaCyc, so a group may be only a fragment of its pathway.

- Phosphate + TRHL <=> D-Glucose + beta-D-Glucose 1-phosphate in the cytosol. alpha,alpha-Trehalose:orthophosphate beta-D-glucosyltransferase (EC 2.4.1.64), encoded by 2042046_._3_._peg_._1877.
- Phosphate + Maltose <=> D-Glucose + beta-D-Glucose 1-phosphate in the cytosol. Maltose:phosphate 1-beta-D-glucosyltransferase (EC 2.4.1.8), encoded by 2042046_._3_._peg_._1877.
- H2O + Trehalose 6-phosphate <=> D-Glucose + D-glucose-6-phosphate in the cytosol. alpha,alpha-Trehalose-6-phosphate phosphoglucohydrolase (EC 3.2.1.122, 3.2.1.93), encoded by 2042046_._3_._peg_._1489.
- H2O + Amylotriose <=> D-Glucose + Maltose in the cytosol. Maltodextrin glucosidase (maltotriose) (EC 2.4.1.8, 3.2.1.20), encoded by 2042046_._3_._peg_._1875.
- H2O + Maltose => 2 D-Glucose in the cytosol. maltose glucohydrolase (EC 3.2.1.20), encoded by 2042046_._3_._peg_._1875 or 2042046_._3_._peg_._225 or 2042046_._3_._peg_._2215.
- beta-D-Glucose 1-phosphate <=> beta-D-Glucose 6-phosphate in the cytosol. beta-D-Glucose 1-phosphate 1,6-phosphomutase (EC 5.4.2.6), encoded by 2042046_._3_._peg_._1878 or 2042046_._3_._peg_._1878.
- H2O + CELB => 2 beta-D-Glucose in the cytosol. cellobiose glucohydrolase (EC 3.2.1.21), encoded by 2042046_._3_._peg_._2062 or 2042046_._3_._peg_._418.
- H2O + maltose-6-phosphate => D-Glucose + D-glucose-6-phosphate in the cytosol. Maltose-6'-phosphate 6-phosphoglucohydrolase (EC 3.2.1.122), encoded by 2042046_._3_._peg_._2098.
- H2O + CELB => 2 D-Glucose in the cytosol. cellobiose glucohydrolase (EC 3.2.1.21, 3.2.1.74), encoded by 2042046_._3_._peg_._2062 or 2042046_._3_._peg_._418.
- Phosphate + Sucrose <=> D-Fructose + Glucose-1-phosphate in the cytosol. sucrose:phosphate alpha-D-glucosyltransferase (EC 2.4.1.7), encoded by 2042046_._3_._peg_._1363.
- H+ + Glucose-1-phosphate + 1,3-Bisphospho-D-glycerate <=> 3-Phosphoglycerate + alpha-D-glucose-1,6-biphosphate in the cytosol. 3-phospho-D-glyceroyl-phosphate:alpha-D-glucose-1-phosphate 6-phosphotransferase (EC 2.7.1.106), encoded by 2042046_._3_._peg_._371.